Rhodobacter_CACIA_14H1_SEED_model (rtsantos3/RiceMM), a genome-scale metabolic model of an organism or community that the file does not name: subsystems with one or two reactions
The model file names no subsystems; reactions are grouped by the subsystem or pathway that their identifiers have in BiGG, VMH, KEGG or MetaCyc, so a group may be only a fragment of its pathway.

1. ATP:acetate phosphotransferase, EC 2.7.2.1, 2.7.2.15
   H+ + ATP + Acetate <-> Acetylphosphate + ADP  (cytosol_0)
   Genes: kb|g.220339.CDS.359
Subsystem: Taurine and hypotaurine metabolism

1. rxn03906, EC 1.14.13.1, 1.14.13.135
   2 H+ + NADH + 1-Hydroxy-2-naphthoate + O2 -> H2O + CO2 + NAD + 1,2-Naphthalenediol  (cytosol_0)
   Genes: kb|g.220339.CDS.3622 or kb|g.220339.CDS.198
Subsystem: Polycyclic aromatic hydrocarbon degradation

1. 3 Hydroxybutanoate NAD plus oxidoreductase, EC 1.1.1.30
   NAD + (R)-3-Hydroxybutanoate <-> H+ + NADH + Acetoacetate  (cytosol_0)
   Genes: kb|g.220339.CDS.2598 or kb|g.220339.CDS.1164
2. Succinyl-CoA:3-oxo-acid CoA-transferase, EC 2.8.3.5
   Succinyl-CoA + Acetoacetate <-> Succinate + Acetoacetyl-CoA  (cytosol_0)
   Genes: kb|g.220339.CDS.3101
Subsystem: Synthesis and degradation of ketone bodies

1. D-Glucose-6-phosphate:NADP+ 1-oxoreductase, EC 1.1.1.363, 1.1.1.49
   NADP + D-glucose-6-phosphate <-> H+ + 6-phospho-D-glucono-1-5-lactone + NADPH  (cytosol_0)
   Genes: kb|g.220339.CDS.3502 or kb|g.220339.CDS.3503
Subsystem: pentose phosphate pathway (oxidative branch) I

1. Superoxide:superoxide oxidoreductase, EC 1.15.1.1
   2 O2- -> H2O2 + O2  (cytosol_0)
   Genes: kb|g.220339.CDS.1189
Subsystem: superoxide radicals degradation

1. D-Fructose-1,6-bisphosphate D-glyceraldehyde-3-phosphate-lyase, EC 4.1.2.13
   D-fructose-1,6-bisphosphate <-> Glyceraldehyde3-phosphate + Glycerone-phosphate  (cytosol_0)
   Genes: kb|g.220339.CDS.209 or (kb|g.220339.CDS.2212 or kb|g.220339.CDS.2211)
2. D-Fructose-1,6-bisphosphate 1-phosphohydrolase, EC 3.1.3.11
   H2O + D-fructose-1,6-bisphosphate -> H+ + D-fructose-6-phosphate + Phosphate  (cytosol_0)
   Genes: kb|g.220339.CDS.3472
Subsystem: Methane metabolism

1. 4-Nitrophenyl phosphate phosphohydrolase, EC 3.1.3.1, 3.1.3.2, 3.1.3.41
   4-Nitrophenyl phosphate + H2O -> PNP + H+ + Phosphate  (cytosol_0)
   Genes: kb|g.220339.CDS.2636 or kb|g.220339.CDS.1156 or kb|g.220339.CDS.3812 or kb|g.220339.CDS.767 or kb|g.220339.CDS.346 or kb|g.220339.CDS.955 or kb|g.220339.CDS.3799 or kb|g.220339.CDS.518 or kb|g.220339.CDS.3814 or kb|g.220339.CDS.1218
Subsystem: Aminobenzoate degradation

1. (S)-3-hydroxyacyl-CoA:NAD+ oxidoreductase, EC 1.1.1.157, 1.1.1.35
   NAD + (3S)-3-Hydroxyadipyl-CoA <-> H+ + NADH + 3-Oxoadipyl-CoA  (cytosol_0)
   Genes: (kb|g.220339.CDS.571 or kb|g.220339.CDS.368 or kb|g.220339.CDS.2493 or kb|g.220339.CDS.3828 or kb|g.220339.CDS.2492) and kb|g.220339.CDS.368
2. L-Phenylalanine:2-oxoglutarate aminotransferase, EC 2.6.1.1, 2.6.1.5, 2.6.1.57
   L-Phenylalanine + 2-Oxoglutarate <-> Phenylpyruvate + L-Glutamate  (cytosol_0)
   Genes: kb|g.220339.CDS.2912 and kb|g.220339.CDS.1479
Subsystem: Phenylalanine metabolism

1. GTP 7,8-8,9-dihydrolase, EC 3.5.4.16
   H2O + GTP -> H+ + 7,8-Dihydroneopterin 3'-triphosphate + Formate  (cytosol_0)
   Genes: kb|g.220339.CDS.2168
Subsystem: superpathway of chorismate metabolism

1. salicylate,NADH:oxygen oxidoreductase (1-hydroxylating,, EC 1.14.13.1
   SALC + 2 H+ + NADH + O2 -> NAD + Catechol + H2O + CO2  (cytosol_0)
   Genes: kb|g.220339.CDS.3622 or kb|g.220339.CDS.198
Subsystem: Dioxin degradation

1. Acetoacetate:CoA ligase (AMP-forming), EC 6.2.1.16
   H+ + ATP + Acetoacetate + CoA -> AMP + PPi + Acetoacetyl-CoA  (cytosol_0)
   Genes: unknown gene and kb|g.220339.CDS.2614
2. Butanoyl-CoA:acetate CoA-transferase, EC 2.8.3.8
   Butyryl-CoA + Acetate <-> Butyrate + Acetyl-CoA  (cytosol_0)
   Genes: kb|g.220339.CDS.3747 and kb|g.220339.CDS.3747
Subsystem: Butanoate metabolism

1. GGTT, EC 2.5.1.81
   Isopentenyldiphosphate + Geranylgeranyl diphosphate -> pendp + PPi  (cytosol_0)
   Genes: kb|g.220339.CDS.3163 or kb|g.220339.CDS.1894
Subsystem: ophiobolin F biosynthesis

1. 2,5-Dihydro-5-oxofuran-2-acetate lyase (decyclizing), EC 5.5.1.1
   Muconolactone <-> H+ + cis,cis-Muconate  (cytosol_0)
   Genes: kb|g.220339.CDS.3119
Subsystem: catechol degradation to beta-ketoadipate

1. D-Arabinose-5-phosphate ketol-isomerase, EC 5.3.1.13
   D-Arabinose5-phosphate <-> D-Ribulose5-phosphate  (cytosol_0)
   Genes: kb|g.220339.CDS.3138
Subsystem: superpathway of (Kdo)2-lipid A biosynthesis

1. stearoyl-glycerol-3-phosphate O-acyltransferase, EC 2.3.1.15
   Glycerol-3-phosphate + strcoa -> 1-octadecanoyl-sn-glycerol 3-phosphate + CoA  (cytosol_0)
   Genes: kb|g.220339.CDS.666 and kb|g.220339.CDS.2721
Subsystem: superpathway of phospholipid biosynthesis I (bacteria)

1. D-Fructose 6-phosphate:D-glyceraldehyde-3-phosphate glycolaldehyde, EC 2.2.1.1
   Glyceraldehyde3-phosphate + D-fructose-6-phosphate <-> D-Erythrose4-phosphate + D-Xylulose5-phosphate  (cytosol_0)
   Genes: kb|g.220339.CDS.2785 or kb|g.220339.CDS.1216 or kb|g.220339.CDS.2784
2. Sedoheptulose 1,7-bisphosphate D-glyceraldehyde-3-phosphate-lyase, EC 4.1.2.-, 4.1.2.13
   Sedoheptulose 1,7-bisphosphate <-> D-Erythrose4-phosphate + Glycerone-phosphate  (cytosol_0)
   Genes: kb|g.220339.CDS.209 or (kb|g.220339.CDS.2212 or kb|g.220339.CDS.2211)
Subsystem: Carbon fixation in photosynthetic organisms

1. Phosphoenolpyruvate:glycerone phosphotransferase, EC 2.7.1.121
   Phosphoenolpyruvate + Glycerone <-> Pyruvate + Glycerone-phosphate  (cytosol_0)
   Genes: kb|g.220339.CDS.1769
Subsystem: glycerol degradation V

1. L-Arabinonate hydro-lyase, EC 4.2.1.25
   L-Arabinonate -> H2O + 2-Dehydro-3-deoxy-L-pentonate  (cytosol_0)
   Genes: kb|g.220339.CDS.515
Subsystem: Ascorbate and aldarate metabolism

1. adenosine 3',5'-bisphosphate,sulfite:oxidized-thioredoxin oxidoreductase, EC 1.8.4.8
   3-phosphoadenylylsulfate + trdrd -> trdox + Adenosine 3-5-bisphosphate + Sulfite  (cytosol_0)
   Genes: kb|g.220339.CDS.2419 and kb|g.220339.CDS.2419
2. hydrogen-sulfide:NADP+ oxidoreductase, EC 1.8.1.2, 1.8.2.2
   3 NADP + 3 H2O + H2S <-> 4 H+ + Sulfite + 3 NADPH  (cytosol_0)
   Genes: kb|g.220339.CDS.2418 and unknown gene
Subsystem: Sulfur metabolism

1. ATP synthase (four protons for one ATP), EC 3.6.3.14, 7.1.2.2
   4 H+ [extracellular_0] + Phosphate [cytosol_0] + ADP [cytosol_0] <-> ATP [cytosol_0] + 3 H+ [cytosol_0] + H2O [cytosol_0]
   Genes: unknown genes and (kb|g.220339.CDS.1339 or kb|g.220339.CDS.1979) and kb|g.220339.CDS.476 and kb|g.220339.CDS.1342 and kb|g.220339.CDS.1341 and kb|g.220339.CDS.1340 and unknown gene and kb|g.220339.CDS.1343
Subsystem: ATP biosynthesis

1. NADH dehydrogenase (ubiquinone-8 ), EC 1.6.5.2, 1.6.5.3, 1.6.5.9
   H+ + Ubiquinone-8 + NADH -> Ubiquinol-8 + NAD  (cytosol_0)
   Genes: kb|g.220339.CDS.1043
2. succinate dehydrogenase (irreversible), EC 1.3.5.1, 1.3.99.1
   Succinate + Ubiquinone-8 <-> Ubiquinol-8 + Fumarate  (cytosol_0)
   Genes: (kb|g.220339.CDS.1106 and (kb|g.220339.CDS.1103 or kb|g.220339.CDS.3745)) or (unknown gene and kb|g.220339.CDS.1102 and unknown gene and kb|g.220339.CDS.1101 and unknown genes or (kb|g.220339.CDS.1103 or kb|g.220339.CDS.3745)
Subsystem: aerobic respiration I (cytochrome c)

1. glycerol-3-phosphate dehydrogenase (ubiquinone-8), EC 1.1.5.3, 1.1.99.5
   Glycerol-3-phosphate + Ubiquinone-8 -> Ubiquinol-8 + Glycerone-phosphate  (cytosol_0)
   Genes: kb|g.220339.CDS.402
2. glycerol-3-phosphate dehydrogenase (demethylmenaquinone-8), EC 1.1.5.3, 1.1.99.5
   Glycerol-3-phosphate + 2-Demethylmenaquinone 8 -> 2-Demethylmenaquinol 8 + Glycerone-phosphate  (cytosol_0)
   Genes: kb|g.220339.CDS.402
Subsystem: glycerol-3-phosphate to cytochrome bo oxidase electron transfer

1. 6-Carboxyhexanoyl-CoA:L-alanine C-carboxyhexanoyltransferase, EC 2.3.1.47
   H+ + Pimeloyl-CoA + L-Alanine -> CO2 + 8-Amino-7-oxononanoate + CoA  (cytosol_0)
   Genes: kb|g.220339.CDS.2982
Subsystem: Biotin metabolism

1. (5-Glutamyl)-peptide:amino-acid 5-glutamyltransferase, EC 2.3.2.2
   L-3-Cyanoalanine + L-Glutamate <-> H2O + gamma-Glutamyl-beta-cyanoalanine  (cytosol_0)
   Genes: kb|g.220339.CDS.981
Subsystem: Cyanoamino acid metabolism

1. dihydoorotic acid dehydrogenase (quinone8), EC 1.3.3.1, 1.3.5.2
   Ubiquinone-8 + S-Dihydroorotate -> Ubiquinol-8 + Orotate  (cytosol_0)
   Genes: kb|g.220339.CDS.3894
Subsystem: superpathway of histidine, purine, and pyrimidine biosynthesis

1. Choline sulfate sulfohydrolase, EC 3.1.6.6
   Choline sulfate + H2O -> H+ + Sulfate + Choline  (cytosol_0)
   Genes: kb|g.220339.CDS.183
Subsystem: choline-O-sulfate degradation

1. Farnesyl diphosphate:Isopentenyl diphosphate farnesyl transferase, EC 2.5.1.-
   Isopentenyldiphosphate + Farnesyldiphosphate -> PPi + trans,trans,cis-Geranylgeranyl diphosphate  (cytosol_0)
   Genes: kb|g.220339.CDS.2473
Subsystem: rubber biosynthesis

1. Succinate:(acceptor) oxidoreductase, EC 1.3.99.1
   FADH2 + Fumarate -> Succinate + FAD  (cytosol_0)
   Genes: kb|g.220339.CDS.1101 or (kb|g.220339.CDS.1106 and unknown gene and (kb|g.220339.CDS.1103 or kb|g.220339.CDS.3745)) or kb|g.220339.CDS.1102
Subsystem: Carbon fixation pathways in prokaryotes

1. Pyrophosphate phosphohydrolase, EC 3.6.1.1
   H2O + PPi -> 2 H+ + 2 Phosphate  (cytosol_0)
   Genes: kb|g.220339.CDS.1357
Subsystem: (aminomethyl)phosphonate degradation

1. Acetoin dehydrogenase, EC 2.3.1.190
   NAD + CoA + ACTN <-> H+ + NADH + Acetaldehyde + Acetyl-CoA  (cytosol_0)
   Genes: unknown genes and kb|g.220339.CDS.215
Subsystem: acetoin degradation

1. L-tryptophan:oxygen 2,3-oxidoreductase (decyclizing), EC 1.13.11.11, 1.13.11.52
   L-Tryptophan + O2 -> N-Formylkynurenine  (cytosol_0)
   Genes: kb|g.220339.CDS.447
Subsystem: Tryptophan metabolism

1. L-2-amino-3-oxobutanoate decarboxylation (spontaneous)
   L-2-Amino-acetoacetate + H+ -> Aminoacetone + CO2  (cytosol_0)
   Genes: unknown gene
Subsystem: aminopropanol phosphate biosynthesis II

1. 2-Aminoadipate 6-semialdehyde, EC 1.4.1.18
   2-Aminoadipate 6-semialdehyde -> delta1-Piperideine-6-L-carboxylate + H+ + H2O  (cytosol_0)
   Genes: unknown gene
Subsystem: Tropane, piperidine and pyridine alkaloid biosynthesis